714.700 (emmamglass/ProbioticsAndWomensHealth): Riboflavin metabolism
Organism: Aggregatibacter actinomycetemcomitans
10 reactions and 14 genes.
The model file names no subsystems; reactions are grouped by the subsystem or pathway that their identifiers have in BiGG, VMH, KEGG or MetaCyc, so a group may be only a fragment of its pathway.
Gene identifiers with a prefix, such as erm:EYR00_04730, appear to be sequence matches in KEGG and can belong to other species.

1. 5-amino-6-(5-phosphoribitylamino)uracil phosphatase (rxn31834_c), EC 3.1.3.-, 3.1.3.104
   5-Amino-6--5-phosphoribitylaminouracil + H2O → 4--1-D-Ribitylamino-5-aminouracil + Phosphate  (cytosol)
   Genes: erm:EYR00_04730 or pkb:B4V02_04740 or vil:CFK37_00655 or aat:D11S_0544 or vig:BKP57_17365 or fnf:BSQ88_05155

2. 5-amino-6-(D-ribitylamino)uracil butanedionetransferase (rxn32021_c), EC 2.5.1.78
   3-4-dihydroxy-2-butanone4-phosphate + 4--1-D-Ribitylamino-5-aminouracil → 6-7-Dimethyl-8--1-D-ribityllumazine + 2 H2O + Phosphate + H+  (cytosol)
   Genes: aat:D11S_0991

3. 6,7-Dimethyl-8-(1-D-ribityl)lumazine:6,7-dimethyl-8-(1-D-ribityl) (rxn32591_c), EC 2.5.1.9
   H+ + 2 6-7-Dimethyl-8--1-D-ribityllumazine → Riboflavin + 4--1-D-Ribitylamino-5-aminouracil  (cytosol)
   Genes: aao:ANH9381_1353

4. ATP:riboflavin 5'-phosphotransferase (rxn32424_c), EC 2.7.1.26
   ATP + Riboflavin ⇌ ADP + FMN  (cytosol)
   Genes: aat:D11S_1924 or sbr:SY1_23010

5. Fmn Hydrolase (rxn38689_c), EC 3.1.3.-, 3.1.3.102, 3.1.3.2
   FMN + H2O → Riboflavin + Phosphate + H+  (cytosol)
   Genes: aao:ANH9381_0479 or erm:EYR00_04730 or aat:D11S_0544

6. ATP:FMN adenylyltransferase (rxn33129_c), EC 2.7.7.2
   ATP + FMN → PPi + FAD  (cytosol)
   Genes: aat:D11S_1924 or sbr:SY1_23010

7. GTP 7,8-8,9-dihydrolase (diphosphate-forming) (rxn32287_c), EC 3.5.4.25
   3 H2O + GTP → 2,5-Diamino-6-(5'-phosphoribosylamino)-4-pyrimidineone + PPi + Formate + 3 H+  (cytosol)
   Genes: aat:D11S_1693

8. 2,5-Diamino-6-hydroxy-4-(5-phosphoribosylamino)-pyrimidine 2-aminohydrolase (rxn32932_c), EC 3.5.4.26
   H2O + H+ + 2,5-Diamino-6-(5'-phosphoribosylamino)-4-pyrimidineone → 5-Amino-6--5-phosphoribosylaminouracil + NH3  (cytosol)
   Genes: aah:CF65_01790

9. 5-Amino-6-(5-Phosphoribitylamino)Uracil:Nadp+ 1'-Oxidoreductase (rxn33143_c), EC 1.1.1.193
   NADP + 5-Amino-6--5-phosphoribitylaminouracil ⇌ NADPH + H+ + 5-Amino-6--5-phosphoribosylaminouracil  (cytosol)
   Genes: aah:CF65_01790

10. 3,4-Dihydroxy-2-butanone 4-phosphate synthase (rxn32814_c), EC 4.1.99.12
   D-Ribulose5-phosphate → Formate + H+ + 3-4-dihydroxy-2-butanone4-phosphate  (cytosol)
   Genes: aat:D11S_0155

Genes: aao:ANH9381_0479, erm:EYR00_04730, aat:D11S_0544, pkb:B4V02_04740, vil:CFK37_00655, vig:BKP57_17365, fnf:BSQ88_05155, aat:D11S_0991, aat:D11S_1693, aat:D11S_0155, aao:ANH9381_1353, aah:CF65_01790, aat:D11S_1924, sbr:SY1_23010